KBase model GCF_001499615.1: Inorganic Ion Transport and Metabolism
Organism: Acetobacter senegalensis
13 reactions and 15 genes.
The model file names no subsystems; reactions are grouped by the subsystem or pathway that their identifiers have in BiGG, VMH, KEGG or MetaCyc, so a group may be only a fragment of its pathway.

1. nitrite transport in via proton symport, reversible (rxn05625_c0)
   H+ [extracellular space] + Nitrite [extracellular space] ⇌ H+ [cytosol] + Nitrite [cytosol]
   Genes: ASN_RS16280 and ASN_RS16175

2. Cadmium-translocating P-type ATPase (rxn05516_c0), EC 3.6.3.3, 3.6.3.46, 3.A.3.-.-
   H2O [cytosol] + ATP [cytosol] + Cd2+ [cytosol] → ADP [cytosol] + Phosphate [cytosol] + H+ [cytosol] + Cd2+ [extracellular space]
   Genes: ASN_RS16325 and ASN_RS11435

3. FMNH2-dependent monooxygenase (sulfoacetate) (rxn08471_c0)
   O2 + FMNH2 + Sulfoacetate → H2O + Glyoxalate + FMN + H+ + Sulfite  (cytosol)
   Genes: ssuD

4. iron (II) transport via ABC system (rxn05555_c0)
   H2O [cytosol] + ATP [cytosol] + Fe2+ [extracellular space] → ADP [cytosol] + Phosphate [cytosol] + H+ [cytosol] + Fe2+ [cytosol]
   Genes: feoB

5. phosphate-transporting ATPase (rxn05145_c0), EC 3.6.3.27, 3.A.1.7.-, 7.3.2.1
   H2O [cytosol] + ATP [cytosol] + Phosphate [extracellular space] ⇌ ADP [cytosol] + 2 Phosphate [cytosol] + H+ [cytosol]
   Genes: pstB and pstA and pstS and pstC and pstS

6. zinc transport via ABC system (rxn05150_c0), EC 3.A.1.15.-, 7.2.2.s
   H2O [cytosol] + ATP [cytosol] + Zn2+ [extracellular space] → ADP [cytosol] + Phosphate [cytosol] + Zn2+ [cytosol] + H+ [cytosol]
   Genes: ASN_RS12440

7. FMN-dependent monooxygenase (taurine) (rxn05737_c0), EC 1.14.14.5
   O2 + Taurine + FMNH2 → H2O + FMN + H+ + Sulfite + Aminoacetaldehyde  (cytosol)
   Genes: ssuD

8. sulfate-transporting ATPase (rxn05153_c0), EC 3.6.3.25
   H2O [cytosol] + ATP [cytosol] + Sulfate [extracellular space] → ADP [cytosol] + Phosphate [cytosol] + Sulfate [cytosol] + H+ [cytosol]
   Genes: ASN_RS17235 and ASN_RS17240 and cysT and ASN_RS08350

9. ATP phosphohydrolase (ferric-ion-transporting) (rxn05195_c0), EC 3.6.3.30, 7.2.2.e
   H2O [cytosol] + ATP [cytosol] + fe3 [extracellular space] → ADP [cytosol] + Phosphate [cytosol] + H+ [cytosol] + fe3 [cytosol]

10. Mercury (Hg+2) ABC transporter (rxn10343_c0)
   H2O [cytosol] + ATP [cytosol] + Hg2+ [cytosol] → ADP [cytosol] + Phosphate [cytosol] + H+ [cytosol] + Hg2+ [extracellular space]
   Genes: ASN_RS16325 and ASN_RS11435

11. FMNH2-dependent monooxygenase (ethanesulfonate) (rxn08469_c0)
   O2 + FMNH2 + ethanesulfonate → H2O + FMN + H+ + Acetaldehyde + Sulfite  (cytosol)
   Genes: ssuD

12. thiosulfate transport via ABC system (rxn05176_c0), EC 3.6.3.25, 7.3.2.d
   H2O [cytosol] + ATP [cytosol] + H2S2O3 [extracellular space] → ADP [cytosol] + Phosphate [cytosol] + H+ [cytosol] + H2S2O3 [cytosol]
   Genes: ASN_RS08350 or ASN_RS17235

13. FMNH2-dependent monooxygenase (rxn08467_c0), EC 1.14.14.5
   O2 + FMNH2 + Isethionate → H2O + FMN + H+ + Sulfite + Glycolaldehyde  (cytosol)
   Genes: ssuD